# DNA replication - Xanthomonas citri subsp. citri Aw12879
KEGG pathway xci03030
Organism: Xanthomonas citri subsp. citri Aw12879 (Prokaryotes > Bacteria > other Gammaproteobacteria > Xanthomonas)
Projected from a reference pathway through KEGG orthologs, so not all of it need apply to this organism.
Class: Genetic Information Processing > Replication and repair

Genes
dnaQ (XCAW_01188): DNA polymerase III epsilon subunit and related 3'-5' exonuclease [K02342; EC 2.7.7.7]
dnaE (XCAW_02938): DNA polymerase III alpha subunit [K02337; EC 2.7.7.7]
dnaX (XCAW_01208): DNA polymerase III subunits gamma and tau [K02343; EC 2.7.7.7]
holB (XCAW_01232): ATPase involved in DNA replication [K02341; EC 2.7.7.7]
holA (XCAW_01395): DNA polymerase III delta subunit [K02340; EC 2.7.7.7]
holC (XCAW_04257): DNA polymerase III chi subunit [K02339; EC 2.7.7.7]
dnaN (XCAW_00002): DNA polymerase sliding clamp subunit [K02338; EC 2.7.7.7]
dnaB (XCAW_02866): Replicative DNA helicase [K02314; EC 5.6.2.3]
dnaG (XCAW_04637): DNA primase (bacterial type) [K02316; EC 2.7.7.101]
ssb (XCAW_01651): Single-stranded DNA-binding protein [K03111]
ssb (XCAW_02453): Single-stranded DNA-binding protein [K03111]
ssb (XCAW_03182): Single-stranded DNA-binding protein [K03111]
rnhA (XCAW_01187): Ribonuclease H [K03469; EC 3.1.26.4]
rnhB (XCAW_02937): Ribonuclease HII [K03470; EC 3.1.26.4]
polA (XCAW_00189): DNA polymerase I - 3'-5' exonuclease [K02335; EC 2.7.7.7]
lig (XCAW_02695): NAD-dependent DNA ligase (contains BRCT domain type II) [K01972; EC 6.5.1.2]
